pyruvate decarboxylation to acetyl CoA in an organism that the file does not name
Subsystem of Halo_GEM_v1 (Halo-GEM), a genome-scale metabolic model of an organism that the file does not name. It holds 3 reactions and 6 genes.

1. dihydrolipoamide dehydrogenase;lipoate acetyltransferase N6-(dihydrolipoyl)lysine:NAD+ oxidoreductase;dihydrolipoyl dehydrogenase (RXN0-1132), EC 1.8.1.4
   NAD+ + Pyruvate-dehydrogenase-dihydrolipoate -> NADH + H+ + Pyruvate-dehydrogenase-lipoate  (cytosol)
   Genes: TD01GL001060 or TD01GL000554

2. pyruvate dehydrogenase;pyruvate dehydrogenase (lipoamide);pyruvate:[dihydrolipoyllysine-residue acetyltransferase]-lipoyllysine 2-oxidoreductase (RXN0-1134), EC 1.2.4.1
   H+ + pyruvate + Pyruvate-dehydrogenase-lipoate -> CO2 + Pyruvate-dehydrogenase-acetylDHlipoyl  (cytosol)
   Genes: TD01GL003063 or TD01GL001381

3. dihydrolipoyllysine-residue acetyltransferase;dihydrolipoamide acetyltransferase;lipoate acetyltransferase (RXN0-1133), EC 2.3.1.12
   coenzyme A + Pyruvate-dehydrogenase-acetylDHlipoyl -> acetyl-CoA + Pyruvate-dehydrogenase-dihydrolipoate  (cytosol)
   Genes: TD01GL003062 or TD01GL001380

Genes: TD01GL001060, TD01GL000554, TD01GL003062, TD01GL001380, TD01GL003063, TD01GL001381